One subsystem of AGORA2 Escherichia coli M863, a genome-scale metabolic model of Escherichia coli M863, version 2.01: 266 reactions and 115 genes.

reaction | equation | compartment | EC | gene rule | PMID
Demand for ATP, Cytosolic | ATP + H2O => ADP + H+ + phosphate | cytosol | - | - | -
DNA replication | => DNA replication | cytosol | - | ERJG_RS13415 and (WP_000761826.1 or ERJG_RS13205 or WP_000918835.1) and ERJG_RS10060 and ERJG_RS18165 and unknown gene and ERJG_RS02810 and (WP_000126681.1 or ERJG_RS0126195 or ERJG_RS03310 or WP_000290857.1 or WP_000168263.1 or ERJG_RS09535 or ERJG_RS16320) and ERJG_RS19605 and ERJG_RS06045 and (WP_001353554.1 or ERJG_RS10070) and unknown genes and (WP_001281242.1 or ERJG_RS20480) and unknown gene and ERJG_RS15615 and ERJG_RS01900 and ERJG_RS10055 and unknown genes and ERJG_RS13380 and ERJG_RS06760 and unknown gene | -
Protein biosynthesis | => Protein biosynthesis | cytosol | - | ERJG_RS12040 and ERJG_RS05290 and ERJG_RS23110 and ERJG_RS12075 and ERJG_RS11780 and ERJG_RS00730 and ERJG_RS01345 and ERJG_RS12095 and ERJG_RS12070 and ERJG_RS12100 and ERJG_RS08845 and ERJG_RS12050 and ERJG_RS12740 and ERJG_RS06065 and ERJG_RS15665 and ERJG_RS12000 and ERJG_RS16875 and ERJG_RS22310 and ERJG_RS10440 and ERJG_RS12035 and ERJG_RS12065 and ERJG_RS12060 and ERJG_RS12055 and ERJG_RS19735 and ERJG_RS12640 and ERJG_RS12420 and ERJG_RS13210 and ERJG_RS12030 and ERJG_RS12015 and ERJG_RS10445 and ERJG_RS12635 and (ERJG_RS07640 or ERJG_RS12110) and ERJG_RS23100 and ERJG_RS12005 and ERJG_RS23090 and ERJG_RS12010 and ERJG_RS12020 and ERJG_RS08855 and ERJG_RS10915 and ERJG_RS12080 and ERJG_RS12025 and ERJG_RS12120 and ERJG_RS23095 and (ERJG_RS09220 or ERJG_RS14110) and ERJG_RS12045 and ERJG_RS11970 and ERJG_RS12090 and ERJG_RS12115 and ERJG_RS05970 and ERJG_RS12085 and ERJG_RS12125 and unknown gene and (ERJG_RS12170 or WP_000004461.1) and ERJG_RS00725 and ERJG_RS21210 and ERJG_RS19020 and ERJG_RS08560 and ERJG_RS12135 and unknown gene and ERJG_RS23490 and ERJG_RS12415 and ERJG_RS00735 and ERJG_RS08840 and ERJG_RS01360 and ERJG_RS15165 and ERJG_RS10910 and ERJG_RS05275 and unknown gene and ERJG_RS10050 and ERJG_RS18155 and ERJG_RS23105 and (ERJG_RS07635 or ERJG_RS02805) and ERJG_RS16695 and ERJG_RS06430 and unknown gene and ERJG_RS11965 and ERJG_RS22360 | -
RNA transcription | => RNA transcription | cytosol | - | ERJG_RS01355 and ERJG_RS20030 and ERJG_RS12130 and ERJG_RS13255 and (WP_001031046.1 or ERJG_RS12720) and (ERJG_RS10045 or WP_000239730.1) and ERJG_RS00740 and (ERJG_RS13200 or WP_000437371.1) and unknown gene and ERJG_RS18755 and ERJG_RS00745 and unknown genes | -
Boundary reactions, cytosol, leaves the system: 4-Hydroxy-benzyl alcohol; 5-deoxyribose; 5-Methylthio-D-ribose; S-Adenosyl-4-methylthio-2-oxobutanoate; glycolaldehyde; Hydroquinone; Sodium; Biotin; 5-Deoxyadenosine; glycine betaine; KDO(2)-lipid IV(A) with laurate; [ThiS protein].
Boundary reactions, cytosol, both ways: 4,5-dihydroxy-2,3-pentanedione; Produced biomass; 5,6-Dimethylbenzimidazole; Sulfur; Thiocarboxy-[ThiS protein].
Boundary reactions, extracellular space, both ways: 1,5-Diaminopentane; 2-Dehydro-3-deoxy-D-gluconate; 2-Demethylmenaquinone 8; 2-Hydroxyphenylacetate; 2-Oxobutanoate; L-dopa; 4-Aminobutanoate; 4-Aminobenzoate; 5-Aminosalicylic Acid (Mesalamine); 5-Fluorouracil; 5-Methyltetrahydrofolate; 7-Aminoclonazepam; 7-Dehydrochenodeoxycholate; 3alpha,12alpha-Dihydroxy-7-oxo-5beta-cholanate; chenodeoxycholate; L-cysteate(1-); Acetate; N-Acetyl-5-Aminosalicylic Acid; Acetoacetate; Acetaldehyde; N-acetyl-D-glucosamine; N-Acetylisoniazid; Adenosine; Adenosylcobalamin; 2-Oxoglutarate; D-alanine; L-alanine; L-alanyl-L-aspartate; L-alanyl-L-glutamine; L-alanyl-L-glutamate; L-alanylglycine; L-alanyl-L-histidine; L-alanyl-L-leucine; L-alanyl-L-threonine; Allantoin; 7-Amino Nitrozepam; L-arabinose; Arbutin; L-arginine; L-asparagine; arsenite; arsenate; L-aspartate; Biotin; Butyrate; butanesulfonate; benzoate; Benzamide; calcium(2+); Cob(I)alamin; Cob(II)alamin; Cadmium; L-cysteinylglycine; Chloramphenicol; Choline; Cholate; Citrate; Chloride; Carbon dioxide; Co2+; L-Carnitine; cytosine; crotonobetaine; Cu2+; Cyanate; Cytidine; Clonazepam; 2-deoxyadenosine; deoxycholic acid; Deoxycytidine; Gemcitabine; 2,2-Difluorodeoxyuridine; glycochenodeoxycholate; Deoxyguanosine; 5,6-Dihydro-5-fluorouracil; 2,3-dihydroxicinnamic acid; 3-(2,3-Dihydroxyphenyl)propanoate; Deoxyinosine; Dimethylamine; Dimethyl sulfide; Dimethyl sulfoxide; Dopamine; 2-deoxy-D-ribose; Deoxyuridine; 17beta-estradiol 3-glucosiduronic acid; 16-Glucuronide-estriol; estrone 3-glucosiduronic acid; Ethanolamine; ethanesulfonate; Ethanol; formaldehyde; 5-Fluorocytosine; Fe2+; Fe3+; Ferrichrome; Folate; Formate; D-Fructose; D-Fructuronate; L-Fucose 1-phosphate; Fumarate; D-Glucose 6-phosphate; D-Galactose; D-Galactarate; D-Galactonate; galactitol; D-Galacturonate; D-Glucosamine; gamma-butyrobetaine; glycocholate; D-glucose; D-gluconate; D-glucarate(2-); D-glucuronate; L-glutamine; L-glutamate; Glycine; Glycyl-L-asparagine; Glycyl-L-aspartate; glycine betaine; Glycerol; Glycerol 3-phosphate; glycolate; Gly-Cys; Glycyl-L-glutamine; Glycyl-L-glutamate; Glycylleucine; Glycyl-L-methionine; Glycylphenylalanine; Glycylproline; Glycyl-L-tyrosine; Guanosine; proton; Hydrogen; Water; Hexadecanoate (n-C16:0); hexanesulfonate; Hg2+; L-histidine; Hypoxanthine; L-Idonate; L-isoleucine; indole-3-acetate; Indole; Inosine; Isethionic acid; Isoniazid; potassium; D-lactate; L-lactate.
Boundary reactions, extracellular space, both ways: Lactulose; Lactose; L-leucine; L-lysine; L-malate; Maltose; Maltohexaose; maltotriose; D-Mannose; D-Mannose 6-phosphate; mannotriose (beta-1,4); methanol; D-Methionine; L-methionine; L-methionyl-L-alanine; L-methionine-R-sulfoxide; L-Methionine Sulfoxide; magnesium; Mn2+; D-Mannitol; 3-(n-Morpholino)Propanesulfonic Acid; Menaquinone 7; Menaquinone 8; methanesulfonate; Sodium; Nicotinate; Nicotinamide; Nitrosochloramphenicol; Ammonium; NMN; Nitrite; Nitrate; Nitrazepam, Benzalin, Neozepam; O2; octadecanoate (n-C18:0); Ornithine; oxalate(2-); phenylacetate; Lead; p-Cresol; L-phenylalanine; Protoheme; hydrogenphosphate; Pimelate; (R)-Pantothenate; Propionate; Diphosphate; Phenylpropanoate; L-proline; Putrescine; Pyridoxamine; Pyridoxal; Pyridoxine; R406; R788 (Fostamatinib); regorafenib-N-ß-glucuronide; D-ribose; Riboflavin; L-Rhamnose; Salicin; D-glucitol; selenate; selenite; D-serine; L-serine; Siroheme; sulfate; Spermidine; Stachyose; Succinate; Sucrose; sulfoacetate; D-Tagaturonate; Taurine; taurocholate; taurochenodeoxycholate; Taurodeoxycholic acid; 5,6,7,8-Tetrahydrofolate; Thiamin; L-threonine; Thymidine; trimethylamine; Trimethylamine N-oxide; Trehalose; L-tryptophan; thiosulfate(2-); tetradecanoate (n-C14:0); L-tyrosine; uracil; Uridine; L-valine; Xanthine; xanthosine; aldehydo-D-xylose; Zinc.

Subsystem: Exchange/demand reaction